Organism: Bos taurus

Reactions catalysed
DG(15:0/22:5(7Z,10Z,13Z,16Z,19Z)/0:0) + Docosahexaenoyl-CoA => TG(15:0/22:5(7Z,10Z,13Z,16Z,19Z)/22:6(4Z,7Z,10Z,13Z,16Z,19Z)) + Coenzyme A
DG(15:0/22:5(7Z,10Z,13Z,16Z,19Z)/0:0) + Tetracosanoyl-CoA   => TG(15:0/22:5(7Z,10Z,13Z,16Z,19Z)/24:0) + Coenzyme A
DG(15:0/22:5(7Z,10Z,13Z,16Z,19Z)/0:0) + Nervonoyl-CoA => TG(15:0/22:5(7Z,10Z,13Z,16Z,19Z)/24:1(15Z)) + Coenzyme A
DG(15:0/22:6(4Z,7Z,10Z,13Z,16Z,19Z)/0:0) + Docosahexaenoyl-CoA => TG(15:0/22:6(4Z,7Z,10Z,13Z,16Z,19Z)/22:6(4Z,7Z,10Z,13Z,16Z,19Z)) + Coenzyme A
DG(15:0/22:6(4Z,7Z,10Z,13Z,16Z,19Z)/0:0) + Tetracosanoyl-CoA   => TG(15:0/22:6(4Z,7Z,10Z,13Z,16Z,19Z)/24:0) + Coenzyme A
DG(15:0/22:6(4Z,7Z,10Z,13Z,16Z,19Z)/0:0) + Nervonoyl-CoA => TG(15:0/22:6(4Z,7Z,10Z,13Z,16Z,19Z)/24:1(15Z)) + Coenzyme A
DG(15:0/24:0/0:0) + Tetracosanoyl-CoA   => TG(15:0/24:0/24:0) + Coenzyme A
DG(15:0/24:0/0:0) + Nervonoyl-CoA => TG(15:0/24:0/24:1(15Z)) + Coenzyme A
DG(15:0/24:1(15Z)/0:0) + Nervonoyl-CoA => TG(15:0/24:1(15Z)/24:1(15Z)) + Coenzyme A
DG(16:0/16:0/0:0) + Palmityl-CoA => TG(16:0/16:0/16:0) + Coenzyme A
DG(16:0/16:0/0:0) + Palmitoleyl-CoA => TG(16:0/16:0/16:1(9Z))[iso3] + Coenzyme A
DG(16:0/16:0/0:0) + Stearoyl-CoA => TG(16:0/16:0/18:0)[iso3] + Coenzyme A
DG(16:0/16:0/0:0) + cis-Vaccenoyl-CoA => TG(16:0/16:0/18:1(11Z))[iso3] + Coenzyme A
DG(16:0/16:0/0:0) + Oleoyl-CoA => TG(16:0/16:0/18:1(9Z))[iso3] + Coenzyme A
DG(16:0/16:0/0:0) + Linoleoyl-CoA => TG(16:0/16:0/18:2(9Z,12Z))[iso3] + Coenzyme A
DG(16:0/16:0/0:0) + γ-Linolenoyl-CoA => TG(16:0/16:0/18:3(6Z,9Z,12Z)) + Coenzyme A
DG(16:0/16:0/0:0) + α-Linolenoyl-CoA => TG(16:0/16:0/18:3(9Z,12Z,15Z))[iso3] + Coenzyme A
DG(16:0/16:0/0:0) + Stearidonoyl-CoA => TG(16:0/16:0/18:4(6Z,9Z,12Z,15Z)) + Coenzyme A
DG(16:0/16:0/0:0) + Eicosanoyl-CoA => TG(16:0/16:0/20:0)[iso3] + Coenzyme A
DG(16:0/16:0/0:0) + Gondoyl-CoA => TG(16:0/16:0/20:1(11Z))[iso3] + Coenzyme A
DG(16:0/16:0/0:0) + Eicosadienoyl-CoA => TG(16:0/16:0/20:2(11Z,14Z)) + Coenzyme A
DG(16:0/16:0/0:0) + Meadoyl-CoA => TG(16:0/16:0/20:3(5Z,8Z,11Z)) + Coenzyme A
DG(16:0/16:0/0:0) + Dihomo-γ-Linolenoyl-CoA => TG(16:0/16:0/20:3(8Z,11Z,14Z)) + Coenzyme A
DG(16:0/16:0/0:0) + Arachidonyl-CoA => TG(16:0/16:0/20:4(5Z,8Z,11Z,14Z))[iso3] + Coenzyme A
DG(16:0/16:0/0:0) + Eicosatetraenoyl-CoA => TG(16:0/16:0/20:4(8Z,11Z,14Z,17Z)) + Coenzyme A
DG(16:0/16:0/0:0) + Eicosapentaenoyl-CoA => TG(16:0/16:0/20:5(5Z,8Z,11Z,14Z,17Z)) + Coenzyme A
DG(16:0/16:0/0:0) + Docosanoyl-CoA => TG(16:0/16:0/22:0) + Coenzyme A
DG(16:0/16:0/0:0) + Erucoyl-CoA => TG(16:0/16:0/22:1(13Z)) + Coenzyme A
DG(16:0/16:0/0:0) + Docosadienoyl-CoA => TG(16:0/16:0/22:2(13Z,16Z)) + Coenzyme A
DG(16:0/16:0/0:0) + Adrenoyl-CoA => TG(16:0/16:0/22:4(7Z,10Z,13Z,16Z)) + Coenzyme A
DG(16:0/16:0/0:0) + Osbondoyl-CoA => TG(16:0/16:0/22:5(4Z,7Z,10Z,13Z,16Z)) + Coenzyme A
DG(16:0/16:0/0:0) + Clupanodonoyl-CoA => TG(16:0/16:0/22:5(7Z,10Z,13Z,16Z,19Z)) + Coenzyme A
DG(16:0/16:0/0:0) + Docosahexaenoyl-CoA => TG(16:0/16:0/22:6(4Z,7Z,10Z,13Z,16Z,19Z))[iso3] + Coenzyme A
DG(16:0/16:0/0:0) + Tetracosanoyl-CoA   => TG(16:0/16:0/24:0) + Coenzyme A
DG(16:0/16:0/0:0) + Nervonoyl-CoA => TG(16:0/16:0/24:1(15Z)) + Coenzyme A
DG(16:0/16:1(9Z)/0:0) + Palmitoleyl-CoA => TG(16:0/16:1(9Z)/16:1(9Z))[iso3] + Coenzyme A
DG(16:0/16:1(9Z)/0:0) + Stearoyl-CoA => TG(16:0/16:1(9Z)/18:0)[iso6] + Coenzyme A
DG(16:0/16:1(9Z)/0:0) + cis-Vaccenoyl-CoA => TG(16:0/16:1(9Z)/18:1(11Z)) + Coenzyme A
DG(16:0/16:1(9Z)/0:0) + Oleoyl-CoA => TG(16:0/16:1(9Z)/18:1(9Z))[iso6] + Coenzyme A
DG(16:0/16:1(9Z)/0:0) + Linoleoyl-CoA => TG(16:0/16:1(9Z)/18:2(9Z,12Z))[iso6] + Coenzyme A
DG(16:0/16:1(9Z)/0:0) + γ-Linolenoyl-CoA => TG(16:0/16:1(9Z)/18:3(6Z,9Z,12Z)) + Coenzyme A
DG(16:0/16:1(9Z)/0:0) + α-Linolenoyl-CoA => TG(16:0/16:1(9Z)/18:3(9Z,12Z,15Z)) + Coenzyme A
DG(16:0/16:1(9Z)/0:0) + Stearidonoyl-CoA => TG(16:0/16:1(9Z)/18:4(6Z,9Z,12Z,15Z)) + Coenzyme A
DG(16:0/16:1(9Z)/0:0) + Eicosanoyl-CoA => TG(16:0/16:1(9Z)/20:0)[iso6] + Coenzyme A
DG(16:0/16:1(9Z)/0:0) + Gondoyl-CoA => TG(16:0/16:1(9Z)/20:1(11Z))[iso6] + Coenzyme A
DG(16:0/16:1(9Z)/0:0) + Eicosadienoyl-CoA => TG(16:0/16:1(9Z)/20:2(11Z,14Z)) + Coenzyme A
DG(16:0/16:1(9Z)/0:0) + Meadoyl-CoA => TG(16:0/16:1(9Z)/20:3(5Z,8Z,11Z)) + Coenzyme A
DG(16:0/16:1(9Z)/0:0) + Dihomo-γ-Linolenoyl-CoA => TG(16:0/16:1(9Z)/20:3(8Z,11Z,14Z)) + Coenzyme A
DG(16:0/16:1(9Z)/0:0) + Arachidonyl-CoA => TG(16:0/16:1(9Z)/20:4(5Z,8Z,11Z,14Z))[iso6] + Coenzyme A
DG(16:0/16:1(9Z)/0:0) + Eicosatetraenoyl-CoA => TG(16:0/16:1(9Z)/20:4(8Z,11Z,14Z,17Z)) + Coenzyme A
DG(16:0/16:1(9Z)/0:0) + Eicosapentaenoyl-CoA => TG(16:0/16:1(9Z)/20:5(5Z,8Z,11Z,14Z,17Z)) + Coenzyme A
DG(16:0/16:1(9Z)/0:0) + Docosanoyl-CoA => TG(16:0/16:1(9Z)/22:0) + Coenzyme A
DG(16:0/16:1(9Z)/0:0) + Erucoyl-CoA => TG(16:0/16:1(9Z)/22:1(13Z)) + Coenzyme A
DG(16:0/16:1(9Z)/0:0) + Docosadienoyl-CoA => TG(16:0/16:1(9Z)/22:2(13Z,16Z)) + Coenzyme A
DG(16:0/16:1(9Z)/0:0) + Adrenoyl-CoA => TG(16:0/16:1(9Z)/22:4(7Z,10Z,13Z,16Z)) + Coenzyme A
DG(16:0/16:1(9Z)/0:0) + Osbondoyl-CoA => TG(16:0/16:1(9Z)/22:5(4Z,7Z,10Z,13Z,16Z)) + Coenzyme A
DG(16:0/16:1(9Z)/0:0) + Clupanodonoyl-CoA => TG(16:0/16:1(9Z)/22:5(7Z,10Z,13Z,16Z,19Z)) + Coenzyme A
DG(16:0/16:1(9Z)/0:0) + Docosahexaenoyl-CoA => TG(16:0/16:1(9Z)/22:6(4Z,7Z,10Z,13Z,16Z,19Z)) + Coenzyme A
DG(16:0/16:1(9Z)/0:0) + Tetracosanoyl-CoA   => TG(16:0/16:1(9Z)/24:0) + Coenzyme A
DG(16:0/16:1(9Z)/0:0) + Nervonoyl-CoA => TG(16:0/16:1(9Z)/24:1(15Z)) + Coenzyme A
DG(16:0/18:0/0:0) + Stearoyl-CoA => TG(16:0/18:0/18:0)[iso3] + Coenzyme A
DG(16:0/18:0/0:0) + cis-Vaccenoyl-CoA => TG(16:0/18:0/18:1(11Z)) + Coenzyme A
DG(16:0/18:0/0:0) + Oleoyl-CoA => TG(16:0/18:0/18:1(9Z))[iso6] + Coenzyme A
DG(16:0/18:0/0:0) + Linoleoyl-CoA => TG(16:0/18:0/18:2(9Z,12Z))[iso6] + Coenzyme A
DG(16:0/18:0/0:0) + γ-Linolenoyl-CoA => TG(16:0/18:0/18:3(6Z,9Z,12Z)) + Coenzyme A
DG(16:0/18:0/0:0) + α-Linolenoyl-CoA => TG(16:0/18:0/18:3(9Z,12Z,15Z)) + Coenzyme A
DG(16:0/18:0/0:0) + Stearidonoyl-CoA => TG(16:0/18:0/18:4(6Z,9Z,12Z,15Z)) + Coenzyme A
DG(16:0/18:0/0:0) + Eicosanoyl-CoA => TG(16:0/18:0/20:0)[iso6] + Coenzyme A
DG(16:0/18:0/0:0) + Gondoyl-CoA => TG(16:0/18:0/20:1(11Z))[iso6] + Coenzyme A
DG(16:0/18:0/0:0) + Eicosadienoyl-CoA => TG(16:0/18:0/20:2(11Z,14Z)) + Coenzyme A
DG(16:0/18:0/0:0) + Meadoyl-CoA => TG(16:0/18:0/20:3(5Z,8Z,11Z)) + Coenzyme A
DG(16:0/18:0/0:0) + Dihomo-γ-Linolenoyl-CoA => TG(16:0/18:0/20:3(8Z,11Z,14Z)) + Coenzyme A
DG(16:0/18:0/0:0) + Arachidonyl-CoA => TG(16:0/18:0/20:4(5Z,8Z,11Z,14Z))[iso6] + Coenzyme A
DG(16:0/18:0/0:0) + Eicosatetraenoyl-CoA => TG(16:0/18:0/20:4(8Z,11Z,14Z,17Z)) + Coenzyme A
DG(16:0/18:0/0:0) + Eicosapentaenoyl-CoA => TG(16:0/18:0/20:5(5Z,8Z,11Z,14Z,17Z)) + Coenzyme A
DG(16:0/18:0/0:0) + Docosanoyl-CoA => TG(16:0/18:0/22:0) + Coenzyme A
DG(16:0/18:0/0:0) + Erucoyl-CoA => TG(16:0/18:0/22:1(13Z)) + Coenzyme A
DG(16:0/18:0/0:0) + Docosadienoyl-CoA => TG(16:0/18:0/22:2(13Z,16Z)) + Coenzyme A
DG(16:0/18:0/0:0) + Adrenoyl-CoA => TG(16:0/18:0/22:4(7Z,10Z,13Z,16Z)) + Coenzyme A
DG(16:0/18:0/0:0) + Osbondoyl-CoA => TG(16:0/18:0/22:5(4Z,7Z,10Z,13Z,16Z)) + Coenzyme A
DG(16:0/18:0/0:0) + Clupanodonoyl-CoA => TG(16:0/18:0/22:5(7Z,10Z,13Z,16Z,19Z)) + Coenzyme A
DG(16:0/18:0/0:0) + Docosahexaenoyl-CoA => TG(16:0/18:0/22:6(4Z,7Z,10Z,13Z,16Z,19Z)) + Coenzyme A
DG(16:0/18:0/0:0) + Tetracosanoyl-CoA   => TG(16:0/18:0/24:0) + Coenzyme A
DG(16:0/18:0/0:0) + Nervonoyl-CoA => TG(16:0/18:0/24:1(15Z)) + Coenzyme A
DG(16:0/18:1(11Z)/0:0) + cis-Vaccenoyl-CoA => TG(16:0/18:1(11Z)/18:1(11Z)) + Coenzyme A
DG(16:0/18:1(11Z)/0:0) + Oleoyl-CoA => TG(16:0/18:1(11Z)/18:1(9Z)) + Coenzyme A
DG(16:0/18:1(11Z)/0:0) + Linoleoyl-CoA => TG(16:0/18:1(11Z)/18:2(9Z,12Z)) + Coenzyme A
DG(16:0/18:1(11Z)/0:0) + γ-Linolenoyl-CoA => TG(16:0/18:1(11Z)/18:3(6Z,9Z,12Z)) + Coenzyme A
DG(16:0/18:1(11Z)/0:0) + α-Linolenoyl-CoA => TG(16:0/18:1(11Z)/18:3(9Z,12Z,15Z)) + Coenzyme A
DG(16:0/18:1(11Z)/0:0) + Stearidonoyl-CoA => TG(16:0/18:1(11Z)/18:4(6Z,9Z,12Z,15Z)) + Coenzyme A
DG(16:0/18:1(11Z)/0:0) + Eicosanoyl-CoA => TG(16:0/18:1(11Z)/20:0) + Coenzyme A
DG(16:0/18:1(11Z)/0:0) + Gondoyl-CoA => TG(16:0/18:1(11Z)/20:1(11Z)) + Coenzyme A
DG(16:0/18:1(11Z)/0:0) + Eicosadienoyl-CoA => TG(16:0/18:1(11Z)/20:2(11Z,14Z)) + Coenzyme A
DG(16:0/18:1(11Z)/0:0) + Meadoyl-CoA => TG(16:0/18:1(11Z)/20:3(5Z,8Z,11Z)) + Coenzyme A
DG(16:0/18:1(11Z)/0:0) + Dihomo-γ-Linolenoyl-CoA => TG(16:0/18:1(11Z)/20:3(8Z,11Z,14Z)) + Coenzyme A
DG(16:0/18:1(11Z)/0:0) + Arachidonyl-CoA => TG(16:0/18:1(11Z)/20:4(5Z,8Z,11Z,14Z)) + Coenzyme A
DG(16:0/18:1(11Z)/0:0) + Eicosatetraenoyl-CoA => TG(16:0/18:1(11Z)/20:4(8Z,11Z,14Z,17Z)) + Coenzyme A
DG(16:0/18:1(11Z)/0:0) + Eicosapentaenoyl-CoA => TG(16:0/18:1(11Z)/20:5(5Z,8Z,11Z,14Z,17Z)) + Coenzyme A
DG(16:0/18:1(11Z)/0:0) + Docosanoyl-CoA => TG(16:0/18:1(11Z)/22:0) + Coenzyme A
DG(16:0/18:1(11Z)/0:0) + Erucoyl-CoA => TG(16:0/18:1(11Z)/22:1(13Z)) + Coenzyme A
DG(16:0/18:1(11Z)/0:0) + Docosadienoyl-CoA => TG(16:0/18:1(11Z)/22:2(13Z,16Z)) + Coenzyme A
DG(16:0/18:1(11Z)/0:0) + Adrenoyl-CoA => TG(16:0/18:1(11Z)/22:4(7Z,10Z,13Z,16Z)) + Coenzyme A
DG(16:0/18:1(11Z)/0:0) + Osbondoyl-CoA => TG(16:0/18:1(11Z)/22:5(4Z,7Z,10Z,13Z,16Z)) + Coenzyme A
DG(16:0/18:1(11Z)/0:0) + Clupanodonoyl-CoA => TG(16:0/18:1(11Z)/22:5(7Z,10Z,13Z,16Z,19Z)) + Coenzyme A
DG(16:0/18:1(11Z)/0:0) + Docosahexaenoyl-CoA => TG(16:0/18:1(11Z)/22:6(4Z,7Z,10Z,13Z,16Z,19Z)) + Coenzyme A
DG(16:0/18:1(11Z)/0:0) + Tetracosanoyl-CoA   => TG(16:0/18:1(11Z)/24:0) + Coenzyme A
DG(16:0/18:1(11Z)/0:0) + Nervonoyl-CoA => TG(16:0/18:1(11Z)/24:1(15Z)) + Coenzyme A
DG(16:0/18:1(9Z)/0:0) + Oleoyl-CoA => TG(16:0/18:1(9Z)/18:1(9Z))[iso3] + Coenzyme A
DG(16:0/18:1(9Z)/0:0) + Linoleoyl-CoA => TG(16:0/18:1(9Z)/18:2(9Z,12Z))[iso6] + Coenzyme A
DG(16:0/18:1(9Z)/0:0) + γ-Linolenoyl-CoA => TG(16:0/18:1(9Z)/18:3(6Z,9Z,12Z)) + Coenzyme A
DG(16:0/18:1(9Z)/0:0) + α-Linolenoyl-CoA => TG(16:0/18:1(9Z)/18:3(9Z,12Z,15Z)) + Coenzyme A
DG(16:0/18:1(9Z)/0:0) + Stearidonoyl-CoA => TG(16:0/18:1(9Z)/18:4(6Z,9Z,12Z,15Z)) + Coenzyme A
DG(16:0/18:1(9Z)/0:0) + Eicosanoyl-CoA => TG(16:0/18:1(9Z)/20:0)[iso6] + Coenzyme A
DG(16:0/18:1(9Z)/0:0) + Gondoyl-CoA => TG(16:0/18:1(9Z)/20:1(11Z))[iso6] + Coenzyme A
DG(16:0/18:1(9Z)/0:0) + Eicosadienoyl-CoA => TG(16:0/18:1(9Z)/20:2(11Z,14Z)) + Coenzyme A
DG(16:0/18:1(9Z)/0:0) + Meadoyl-CoA => TG(16:0/18:1(9Z)/20:3(5Z,8Z,11Z)) + Coenzyme A
DG(16:0/18:1(9Z)/0:0) + Dihomo-γ-Linolenoyl-CoA => TG(16:0/18:1(9Z)/20:3(8Z,11Z,14Z)) + Coenzyme A
DG(16:0/18:1(9Z)/0:0) + Arachidonyl-CoA => TG(16:0/18:1(9Z)/20:4(5Z,8Z,11Z,14Z))[iso6] + Coenzyme A
DG(16:0/18:1(9Z)/0:0) + Eicosatetraenoyl-CoA => TG(16:0/18:1(9Z)/20:4(8Z,11Z,14Z,17Z)) + Coenzyme A
DG(16:0/18:1(9Z)/0:0) + Eicosapentaenoyl-CoA => TG(16:0/18:1(9Z)/20:5(5Z,8Z,11Z,14Z,17Z)) + Coenzyme A
DG(16:0/18:1(9Z)/0:0) + Docosanoyl-CoA => TG(16:0/18:1(9Z)/22:0) + Coenzyme A
DG(16:0/18:1(9Z)/0:0) + Erucoyl-CoA => TG(16:0/18:1(9Z)/22:1(13Z)) + Coenzyme A
DG(16:0/18:1(9Z)/0:0) + Docosadienoyl-CoA => TG(16:0/18:1(9Z)/22:2(13Z,16Z)) + Coenzyme A
DG(16:0/18:1(9Z)/0:0) + Adrenoyl-CoA => TG(16:0/18:1(9Z)/22:4(7Z,10Z,13Z,16Z)) + Coenzyme A
DG(16:0/18:1(9Z)/0:0) + Osbondoyl-CoA => TG(16:0/18:1(9Z)/22:5(4Z,7Z,10Z,13Z,16Z)) + Coenzyme A
DG(16:0/18:1(9Z)/0:0) + Clupanodonoyl-CoA => TG(16:0/18:1(9Z)/22:5(7Z,10Z,13Z,16Z,19Z)) + Coenzyme A
DG(16:0/18:1(9Z)/0:0) + Docosahexaenoyl-CoA => TG(16:0/18:1(9Z)/22:6(4Z,7Z,10Z,13Z,16Z,19Z)) + Coenzyme A
DG(16:0/18:1(9Z)/0:0) + Tetracosanoyl-CoA   => TG(16:0/18:1(9Z)/24:0) + Coenzyme A
DG(16:0/18:1(9Z)/0:0) + Nervonoyl-CoA => TG(16:0/18:1(9Z)/24:1(15Z)) + Coenzyme A
DG(16:0/18:2(9Z,12Z)/0:0) + Linoleoyl-CoA => TG(16:0/18:2(9Z,12Z)/18:2(9Z,12Z))[iso3] + Coenzyme A
DG(16:0/18:2(9Z,12Z)/0:0) + γ-Linolenoyl-CoA => TG(16:0/18:2(9Z,12Z)/18:3(6Z,9Z,12Z)) + Coenzyme A
DG(16:0/18:2(9Z,12Z)/0:0) + α-Linolenoyl-CoA => TG(16:0/18:2(9Z,12Z)/18:3(9Z,12Z,15Z)) + Coenzyme A
DG(16:0/18:2(9Z,12Z)/0:0) + Stearidonoyl-CoA => TG(16:0/18:2(9Z,12Z)/18:4(6Z,9Z,12Z,15Z)) + Coenzyme A
DG(16:0/18:2(9Z,12Z)/0:0) + Eicosanoyl-CoA => TG(16:0/18:2(9Z,12Z)/20:0)[iso6] + Coenzyme A
DG(16:0/18:2(9Z,12Z)/0:0) + Gondoyl-CoA => TG(16:0/18:2(9Z,12Z)/20:1(11Z))[iso6] + Coenzyme A
DG(16:0/18:2(9Z,12Z)/0:0) + Eicosadienoyl-CoA => TG(16:0/18:2(9Z,12Z)/20:2(11Z,14Z)) + Coenzyme A
DG(16:0/18:2(9Z,12Z)/0:0) + Meadoyl-CoA => TG(16:0/18:2(9Z,12Z)/20:3(5Z,8Z,11Z)) + Coenzyme A
DG(16:0/18:2(9Z,12Z)/0:0) + Dihomo-γ-Linolenoyl-CoA => TG(16:0/18:2(9Z,12Z)/20:3(8Z,11Z,14Z)) + Coenzyme A
DG(16:0/18:2(9Z,12Z)/0:0) + Arachidonyl-CoA => TG(16:0/18:2(9Z,12Z)/20:4(5Z,8Z,11Z,14Z))[iso6] + Coenzyme A
DG(16:0/18:2(9Z,12Z)/0:0) + Eicosatetraenoyl-CoA => TG(16:0/18:2(9Z,12Z)/20:4(8Z,11Z,14Z,17Z)) + Coenzyme A
DG(16:0/18:2(9Z,12Z)/0:0) + Eicosapentaenoyl-CoA => TG(16:0/18:2(9Z,12Z)/20:5(5Z,8Z,11Z,14Z,17Z)) + Coenzyme A
DG(16:0/18:2(9Z,12Z)/0:0) + Docosanoyl-CoA => TG(16:0/18:2(9Z,12Z)/22:0) + Coenzyme A
DG(16:0/18:2(9Z,12Z)/0:0) + Erucoyl-CoA => TG(16:0/18:2(9Z,12Z)/22:1(13Z)) + Coenzyme A
DG(16:0/18:2(9Z,12Z)/0:0) + Docosadienoyl-CoA => TG(16:0/18:2(9Z,12Z)/22:2(13Z,16Z)) + Coenzyme A
DG(16:0/18:2(9Z,12Z)/0:0) + Adrenoyl-CoA => TG(16:0/18:2(9Z,12Z)/22:4(7Z,10Z,13Z,16Z)) + Coenzyme A
DG(16:0/18:2(9Z,12Z)/0:0) + Osbondoyl-CoA => TG(16:0/18:2(9Z,12Z)/22:5(4Z,7Z,10Z,13Z,16Z)) + Coenzyme A
DG(16:0/18:2(9Z,12Z)/0:0) + Clupanodonoyl-CoA => TG(16:0/18:2(9Z,12Z)/22:5(7Z,10Z,13Z,16Z,19Z)) + Coenzyme A
DG(16:0/18:2(9Z,12Z)/0:0) + Docosahexaenoyl-CoA => TG(16:0/18:2(9Z,12Z)/22:6(4Z,7Z,10Z,13Z,16Z,19Z)) + Coenzyme A
DG(16:0/18:2(9Z,12Z)/0:0) + Tetracosanoyl-CoA   => TG(16:0/18:2(9Z,12Z)/24:0) + Coenzyme A
DG(16:0/18:2(9Z,12Z)/0:0) + Nervonoyl-CoA => TG(16:0/18:2(9Z,12Z)/24:1(15Z)) + Coenzyme A
DG(16:0/18:3(6Z,9Z,12Z)/0:0) + γ-Linolenoyl-CoA => TG(16:0/18:3(6Z,9Z,12Z)/18:3(6Z,9Z,12Z)) + Coenzyme A
DG(16:0/18:3(6Z,9Z,12Z)/0:0) + α-Linolenoyl-CoA => TG(16:0/18:3(6Z,9Z,12Z)/18:3(9Z,12Z,15Z)) + Coenzyme A
DG(16:0/18:3(6Z,9Z,12Z)/0:0) + Stearidonoyl-CoA => TG(16:0/18:3(6Z,9Z,12Z)/18:4(6Z,9Z,12Z,15Z)) + Coenzyme A
DG(16:0/18:3(6Z,9Z,12Z)/0:0) + Eicosanoyl-CoA => TG(16:0/18:3(6Z,9Z,12Z)/20:0) + Coenzyme A
DG(16:0/18:3(6Z,9Z,12Z)/0:0) + Gondoyl-CoA => TG(16:0/18:3(6Z,9Z,12Z)/20:1(11Z)) + Coenzyme A
DG(16:0/18:3(6Z,9Z,12Z)/0:0) + Eicosadienoyl-CoA => TG(16:0/18:3(6Z,9Z,12Z)/20:2(11Z,14Z)) + Coenzyme A
DG(16:0/18:3(6Z,9Z,12Z)/0:0) + Meadoyl-CoA => TG(16:0/18:3(6Z,9Z,12Z)/20:3(5Z,8Z,11Z)) + Coenzyme A
DG(16:0/18:3(6Z,9Z,12Z)/0:0) + Dihomo-γ-Linolenoyl-CoA => TG(16:0/18:3(6Z,9Z,12Z)/20:3(8Z,11Z,14Z)) + Coenzyme A
DG(16:0/18:3(6Z,9Z,12Z)/0:0) + Arachidonyl-CoA => TG(16:0/18:3(6Z,9Z,12Z)/20:4(5Z,8Z,11Z,14Z)) + Coenzyme A
DG(16:0/18:3(6Z,9Z,12Z)/0:0) + Eicosatetraenoyl-CoA => TG(16:0/18:3(6Z,9Z,12Z)/20:4(8Z,11Z,14Z,17Z)) + Coenzyme A
DG(16:0/18:3(6Z,9Z,12Z)/0:0) + Eicosapentaenoyl-CoA => TG(16:0/18:3(6Z,9Z,12Z)/20:5(5Z,8Z,11Z,14Z,17Z)) + Coenzyme A
DG(16:0/18:3(6Z,9Z,12Z)/0:0) + Docosanoyl-CoA => TG(16:0/18:3(6Z,9Z,12Z)/22:0) + Coenzyme A
DG(16:0/18:3(6Z,9Z,12Z)/0:0) + Erucoyl-CoA => TG(16:0/18:3(6Z,9Z,12Z)/22:1(13Z)) + Coenzyme A
DG(16:0/18:3(6Z,9Z,12Z)/0:0) + Docosadienoyl-CoA => TG(16:0/18:3(6Z,9Z,12Z)/22:2(13Z,16Z)) + Coenzyme A
DG(16:0/18:3(6Z,9Z,12Z)/0:0) + Adrenoyl-CoA => TG(16:0/18:3(6Z,9Z,12Z)/22:4(7Z,10Z,13Z,16Z)) + Coenzyme A
DG(16:0/18:3(6Z,9Z,12Z)/0:0) + Osbondoyl-CoA => TG(16:0/18:3(6Z,9Z,12Z)/22:5(4Z,7Z,10Z,13Z,16Z)) + Coenzyme A
DG(16:0/18:3(6Z,9Z,12Z)/0:0) + Clupanodonoyl-CoA => TG(16:0/18:3(6Z,9Z,12Z)/22:5(7Z,10Z,13Z,16Z,19Z)) + Coenzyme A
DG(16:0/18:3(6Z,9Z,12Z)/0:0) + Docosahexaenoyl-CoA => TG(16:0/18:3(6Z,9Z,12Z)/22:6(4Z,7Z,10Z,13Z,16Z,19Z)) + Coenzyme A
DG(16:0/18:3(6Z,9Z,12Z)/0:0) + Tetracosanoyl-CoA   => TG(16:0/18:3(6Z,9Z,12Z)/24:0) + Coenzyme A
DG(16:0/18:3(6Z,9Z,12Z)/0:0) + Nervonoyl-CoA => TG(16:0/18:3(6Z,9Z,12Z)/24:1(15Z)) + Coenzyme A
DG(16:0/18:3(9Z,12Z,15Z)/0:0) + α-Linolenoyl-CoA => TG(16:0/18:3(9Z,12Z,15Z)/18:3(9Z,12Z,15Z)) + Coenzyme A
DG(16:0/18:3(9Z,12Z,15Z)/0:0) + Stearidonoyl-CoA => TG(16:0/18:3(9Z,12Z,15Z)/18:4(6Z,9Z,12Z,15Z)) + Coenzyme A
DG(16:0/18:3(9Z,12Z,15Z)/0:0) + Eicosanoyl-CoA => TG(16:0/18:3(9Z,12Z,15Z)/20:0) + Coenzyme A
DG(16:0/18:3(9Z,12Z,15Z)/0:0) + Gondoyl-CoA => TG(16:0/18:3(9Z,12Z,15Z)/20:1(11Z)) + Coenzyme A
DG(16:0/18:3(9Z,12Z,15Z)/0:0) + Eicosadienoyl-CoA => TG(16:0/18:3(9Z,12Z,15Z)/20:2(11Z,14Z)) + Coenzyme A
DG(16:0/18:3(9Z,12Z,15Z)/0:0) + Meadoyl-CoA => TG(16:0/18:3(9Z,12Z,15Z)/20:3(5Z,8Z,11Z)) + Coenzyme A
DG(16:0/18:3(9Z,12Z,15Z)/0:0) + Dihomo-γ-Linolenoyl-CoA => TG(16:0/18:3(9Z,12Z,15Z)/20:3(8Z,11Z,14Z)) + Coenzyme A
DG(16:0/18:3(9Z,12Z,15Z)/0:0) + Arachidonyl-CoA => TG(16:0/18:3(9Z,12Z,15Z)/20:4(5Z,8Z,11Z,14Z)) + Coenzyme A
DG(16:0/18:3(9Z,12Z,15Z)/0:0) + Eicosatetraenoyl-CoA => TG(16:0/18:3(9Z,12Z,15Z)/20:4(8Z,11Z,14Z,17Z)) + Coenzyme A
DG(16:0/18:3(9Z,12Z,15Z)/0:0) + Eicosapentaenoyl-CoA => TG(16:0/18:3(9Z,12Z,15Z)/20:5(5Z,8Z,11Z,14Z,17Z)) + Coenzyme A
DG(16:0/18:3(9Z,12Z,15Z)/0:0) + Docosanoyl-CoA => TG(16:0/18:3(9Z,12Z,15Z)/22:0) + Coenzyme A
DG(16:0/18:3(9Z,12Z,15Z)/0:0) + Erucoyl-CoA => TG(16:0/18:3(9Z,12Z,15Z)/22:1(13Z)) + Coenzyme A
DG(16:0/18:3(9Z,12Z,15Z)/0:0) + Docosadienoyl-CoA => TG(16:0/18:3(9Z,12Z,15Z)/22:2(13Z,16Z)) + Coenzyme A
DG(16:0/18:3(9Z,12Z,15Z)/0:0) + Adrenoyl-CoA => TG(16:0/18:3(9Z,12Z,15Z)/22:4(7Z,10Z,13Z,16Z)) + Coenzyme A
DG(16:0/18:3(9Z,12Z,15Z)/0:0) + Osbondoyl-CoA => TG(16:0/18:3(9Z,12Z,15Z)/22:5(4Z,7Z,10Z,13Z,16Z)) + Coenzyme A
DG(16:0/18:3(9Z,12Z,15Z)/0:0) + Clupanodonoyl-CoA => TG(16:0/18:3(9Z,12Z,15Z)/22:5(7Z,10Z,13Z,16Z,19Z)) + Coenzyme A
DG(16:0/18:3(9Z,12Z,15Z)/0:0) + Docosahexaenoyl-CoA => TG(16:0/18:3(9Z,12Z,15Z)/22:6(4Z,7Z,10Z,13Z,16Z,19Z)) + Coenzyme A
DG(16:0/18:3(9Z,12Z,15Z)/0:0) + Tetracosanoyl-CoA   => TG(16:0/18:3(9Z,12Z,15Z)/24:0) + Coenzyme A
DG(16:0/18:3(9Z,12Z,15Z)/0:0) + Nervonoyl-CoA => TG(16:0/18:3(9Z,12Z,15Z)/24:1(15Z)) + Coenzyme A
DG(16:0/18:4(6Z,9Z,12Z,15Z)/0:0) + Stearidonoyl-CoA => TG(16:0/18:4(6Z,9Z,12Z,15Z)/18:4(6Z,9Z,12Z,15Z)) + Coenzyme A
DG(16:0/18:4(6Z,9Z,12Z,15Z)/0:0) + Eicosanoyl-CoA => TG(16:0/18:4(6Z,9Z,12Z,15Z)/20:0) + Coenzyme A
DG(16:0/18:4(6Z,9Z,12Z,15Z)/0:0) + Gondoyl-CoA => TG(16:0/18:4(6Z,9Z,12Z,15Z)/20:1(11Z)) + Coenzyme A
DG(16:0/18:4(6Z,9Z,12Z,15Z)/0:0) + Eicosadienoyl-CoA => TG(16:0/18:4(6Z,9Z,12Z,15Z)/20:2(11Z,14Z)) + Coenzyme A
DG(16:0/18:4(6Z,9Z,12Z,15Z)/0:0) + Meadoyl-CoA => TG(16:0/18:4(6Z,9Z,12Z,15Z)/20:3(5Z,8Z,11Z)) + Coenzyme A
DG(16:0/18:4(6Z,9Z,12Z,15Z)/0:0) + Dihomo-γ-Linolenoyl-CoA => TG(16:0/18:4(6Z,9Z,12Z,15Z)/20:3(8Z,11Z,14Z)) + Coenzyme A
DG(16:0/18:4(6Z,9Z,12Z,15Z)/0:0) + Arachidonyl-CoA => TG(16:0/18:4(6Z,9Z,12Z,15Z)/20:4(5Z,8Z,11Z,14Z)) + Coenzyme A
DG(16:0/18:4(6Z,9Z,12Z,15Z)/0:0) + Eicosatetraenoyl-CoA => TG(16:0/18:4(6Z,9Z,12Z,15Z)/20:4(8Z,11Z,14Z,17Z)) + Coenzyme A
DG(16:0/18:4(6Z,9Z,12Z,15Z)/0:0) + Eicosapentaenoyl-CoA => TG(16:0/18:4(6Z,9Z,12Z,15Z)/20:5(5Z,8Z,11Z,14Z,17Z)) + Coenzyme A
DG(16:0/18:4(6Z,9Z,12Z,15Z)/0:0) + Docosanoyl-CoA => TG(16:0/18:4(6Z,9Z,12Z,15Z)/22:0) + Coenzyme A
DG(16:0/18:4(6Z,9Z,12Z,15Z)/0:0) + Erucoyl-CoA => TG(16:0/18:4(6Z,9Z,12Z,15Z)/22:1(13Z)) + Coenzyme A
DG(16:0/18:4(6Z,9Z,12Z,15Z)/0:0) + Docosadienoyl-CoA => TG(16:0/18:4(6Z,9Z,12Z,15Z)/22:2(13Z,16Z)) + Coenzyme A
DG(16:0/18:4(6Z,9Z,12Z,15Z)/0:0) + Adrenoyl-CoA => TG(16:0/18:4(6Z,9Z,12Z,15Z)/22:4(7Z,10Z,13Z,16Z)) + Coenzyme A
DG(16:0/18:4(6Z,9Z,12Z,15Z)/0:0) + Osbondoyl-CoA => TG(16:0/18:4(6Z,9Z,12Z,15Z)/22:5(4Z,7Z,10Z,13Z,16Z)) + Coenzyme A
DG(16:0/18:4(6Z,9Z,12Z,15Z)/0:0) + Clupanodonoyl-CoA => TG(16:0/18:4(6Z,9Z,12Z,15Z)/22:5(7Z,10Z,13Z,16Z,19Z)) + Coenzyme A
DG(16:0/18:4(6Z,9Z,12Z,15Z)/0:0) + Docosahexaenoyl-CoA => TG(16:0/18:4(6Z,9Z,12Z,15Z)/22:6(4Z,7Z,10Z,13Z,16Z,19Z)) + Coenzyme A
DG(16:0/18:4(6Z,9Z,12Z,15Z)/0:0) + Tetracosanoyl-CoA   => TG(16:0/18:4(6Z,9Z,12Z,15Z)/24:0) + Coenzyme A
DG(16:0/18:4(6Z,9Z,12Z,15Z)/0:0) + Nervonoyl-CoA => TG(16:0/18:4(6Z,9Z,12Z,15Z)/24:1(15Z)) + Coenzyme A
DG(16:0/20:0/0:0) + Eicosanoyl-CoA => TG(16:0/20:0/20:0)[iso3] + Coenzyme A
DG(16:0/20:0/0:0) + Gondoyl-CoA => TG(16:0/20:0/20:1(11Z))[iso6] + Coenzyme A
DG(16:0/20:0/0:0) + Eicosadienoyl-CoA => TG(16:0/20:0/20:2(11Z,14Z)) + Coenzyme A
DG(16:0/20:0/0:0) + Meadoyl-CoA => TG(16:0/20:0/20:3(5Z,8Z,11Z)) + Coenzyme A
DG(16:0/20:0/0:0) + Dihomo-γ-Linolenoyl-CoA => TG(16:0/20:0/20:3(8Z,11Z,14Z)) + Coenzyme A
DG(16:0/20:0/0:0) + Arachidonyl-CoA => TG(16:0/20:0/20:4(5Z,8Z,11Z,14Z))[iso6] + Coenzyme A
DG(16:0/20:0/0:0) + Eicosatetraenoyl-CoA => TG(16:0/20:0/20:4(8Z,11Z,14Z,17Z)) + Coenzyme A
DG(16:0/20:0/0:0) + Eicosapentaenoyl-CoA => TG(16:0/20:0/20:5(5Z,8Z,11Z,14Z,17Z)) + Coenzyme A
DG(16:0/20:0/0:0) + Docosanoyl-CoA => TG(16:0/20:0/22:0) + Coenzyme A
DG(16:0/20:0/0:0) + Erucoyl-CoA => TG(16:0/20:0/22:1(13Z)) + Coenzyme A
DG(16:0/20:0/0:0) + Docosadienoyl-CoA => TG(16:0/20:0/22:2(13Z,16Z)) + Coenzyme A
DG(16:0/20:0/0:0) + Adrenoyl-CoA => TG(16:0/20:0/22:4(7Z,10Z,13Z,16Z)) + Coenzyme A
DG(16:0/20:0/0:0) + Osbondoyl-CoA => TG(16:0/20:0/22:5(4Z,7Z,10Z,13Z,16Z)) + Coenzyme A
DG(16:0/20:0/0:0) + Clupanodonoyl-CoA => TG(16:0/20:0/22:5(7Z,10Z,13Z,16Z,19Z)) + Coenzyme A
DG(16:0/20:0/0:0) + Docosahexaenoyl-CoA => TG(16:0/20:0/22:6(4Z,7Z,10Z,13Z,16Z,19Z)) + Coenzyme A
DG(16:0/20:0/0:0) + Tetracosanoyl-CoA   => TG(16:0/20:0/24:0) + Coenzyme A
DG(16:0/20:0/0:0) + Nervonoyl-CoA => TG(16:0/20:0/24:1(15Z)) + Coenzyme A
DG(16:0/20:1(11Z)/0:0) + Gondoyl-CoA => TG(16:0/20:1(11Z)/20:1(11Z))[iso3] + Coenzyme A
DG(16:0/20:1(11Z)/0:0) + Eicosadienoyl-CoA => TG(16:0/20:1(11Z)/20:2(11Z,14Z)) + Coenzyme A
DG(16:0/20:1(11Z)/0:0) + Meadoyl-CoA => TG(16:0/20:1(11Z)/20:3(5Z,8Z,11Z)) + Coenzyme A
DG(16:0/20:1(11Z)/0:0) + Dihomo-γ-Linolenoyl-CoA => TG(16:0/20:1(11Z)/20:3(8Z,11Z,14Z)) + Coenzyme A
DG(16:0/20:1(11Z)/0:0) + Arachidonyl-CoA => TG(16:0/20:1(11Z)/20:4(5Z,8Z,11Z,14Z))[iso6] + Coenzyme A
DG(16:0/20:1(11Z)/0:0) + Eicosatetraenoyl-CoA => TG(16:0/20:1(11Z)/20:4(8Z,11Z,14Z,17Z)) + Coenzyme A
DG(16:0/20:1(11Z)/0:0) + Eicosapentaenoyl-CoA => TG(16:0/20:1(11Z)/20:5(5Z,8Z,11Z,14Z,17Z)) + Coenzyme A
DG(16:0/20:1(11Z)/0:0) + Docosanoyl-CoA => TG(16:0/20:1(11Z)/22:0) + Coenzyme A
DG(16:0/20:1(11Z)/0:0) + Erucoyl-CoA => TG(16:0/20:1(11Z)/22:1(13Z)) + Coenzyme A
DG(16:0/20:1(11Z)/0:0) + Docosadienoyl-CoA => TG(16:0/20:1(11Z)/22:2(13Z,16Z)) + Coenzyme A
DG(16:0/20:1(11Z)/0:0) + Adrenoyl-CoA => TG(16:0/20:1(11Z)/22:4(7Z,10Z,13Z,16Z)) + Coenzyme A
DG(16:0/20:1(11Z)/0:0) + Osbondoyl-CoA => TG(16:0/20:1(11Z)/22:5(4Z,7Z,10Z,13Z,16Z)) + Coenzyme A
DG(16:0/20:1(11Z)/0:0) + Clupanodonoyl-CoA => TG(16:0/20:1(11Z)/22:5(7Z,10Z,13Z,16Z,19Z)) + Coenzyme A
DG(16:0/20:1(11Z)/0:0) + Docosahexaenoyl-CoA => TG(16:0/20:1(11Z)/22:6(4Z,7Z,10Z,13Z,16Z,19Z)) + Coenzyme A
DG(16:0/20:1(11Z)/0:0) + Tetracosanoyl-CoA   => TG(16:0/20:1(11Z)/24:0) + Coenzyme A
DG(16:0/20:1(11Z)/0:0) + Nervonoyl-CoA => TG(16:0/20:1(11Z)/24:1(15Z)) + Coenzyme A
DG(16:0/20:2(11Z,14Z)/0:0) + Eicosadienoyl-CoA => TG(16:0/20:2(11Z,14Z)/20:2(11Z,14Z)) + Coenzyme A
DG(16:0/20:2(11Z,14Z)/0:0) + Meadoyl-CoA => TG(16:0/20:2(11Z,14Z)/20:3(5Z,8Z,11Z)) + Coenzyme A
DG(16:0/20:2(11Z,14Z)/0:0) + Dihomo-γ-Linolenoyl-CoA => TG(16:0/20:2(11Z,14Z)/20:3(8Z,11Z,14Z)) + Coenzyme A
DG(16:0/20:2(11Z,14Z)/0:0) + Arachidonyl-CoA => TG(16:0/20:2(11Z,14Z)/20:4(5Z,8Z,11Z,14Z)) + Coenzyme A
DG(16:0/20:2(11Z,14Z)/0:0) + Eicosatetraenoyl-CoA => TG(16:0/20:2(11Z,14Z)/20:4(8Z,11Z,14Z,17Z)) + Coenzyme A
DG(16:0/20:2(11Z,14Z)/0:0) + Eicosapentaenoyl-CoA => TG(16:0/20:2(11Z,14Z)/20:5(5Z,8Z,11Z,14Z,17Z)) + Coenzyme A
DG(16:0/20:2(11Z,14Z)/0:0) + Docosanoyl-CoA => TG(16:0/20:2(11Z,14Z)/22:0) + Coenzyme A
DG(16:0/20:2(11Z,14Z)/0:0) + Erucoyl-CoA => TG(16:0/20:2(11Z,14Z)/22:1(13Z)) + Coenzyme A
DG(16:0/20:2(11Z,14Z)/0:0) + Docosadienoyl-CoA => TG(16:0/20:2(11Z,14Z)/22:2(13Z,16Z)) + Coenzyme A
DG(16:0/20:2(11Z,14Z)/0:0) + Adrenoyl-CoA => TG(16:0/20:2(11Z,14Z)/22:4(7Z,10Z,13Z,16Z)) + Coenzyme A
DG(16:0/20:2(11Z,14Z)/0:0) + Osbondoyl-CoA => TG(16:0/20:2(11Z,14Z)/22:5(4Z,7Z,10Z,13Z,16Z)) + Coenzyme A
DG(16:0/20:2(11Z,14Z)/0:0) + Clupanodonoyl-CoA => TG(16:0/20:2(11Z,14Z)/22:5(7Z,10Z,13Z,16Z,19Z)) + Coenzyme A
DG(16:0/20:2(11Z,14Z)/0:0) + Docosahexaenoyl-CoA => TG(16:0/20:2(11Z,14Z)/22:6(4Z,7Z,10Z,13Z,16Z,19Z)) + Coenzyme A

Enzyme or complex: Diacylglycerol O-acyltransferase (Diacylglycerol O-acyltransferase 1, DGAT1, UniProt Q8MK44) (part 6 of 33)